Xenobiotics metabolism in Escherichia coli DEC10D
Subsystem of AGORA2 Escherichia coli DEC10D, a genome-scale metabolic model of Escherichia coli DEC10D, version 2.01. It holds 36 reactions and 41 genes.

reaction | equation | compartment | EC | gene rule | PMID
AMMCL: 2-Aryl-2-methylmalonate carboxy-lyase | 2-Aryl-2-methylmalonate + H+ ⇌ 2-Arylpropionate + CO2 | cytosol | - | BE96_RS16095 or WP_001283499.1 | -
APOR: alcophosphamide:NAD+ oxidoreductase | Aldophosphamide + H+ + NADH ⇌ Alcophosphamide + NAD+ | cytosol | - | BE96_RS09840 or BE96_RS22160 or WP_000737339.1 or BE96_RS08435 or BE96_RS01880 or WP_001345756.1 or BE96_RS26550 | -
CBZALDDH: 2-carboxybenzaldehyde dehydrogenase | H2O + NAD+ + o-Formylbenzoic acid ⇌ 2 H+ + NADH + Phthalate | cytosol | - | WP_000799956.1 or BE96_RS24040 or WP_001289165.1 | -
CHAOR: Cyclohexylamine:oxygen oxidoreductase (deaminating) | Cyclohexylamine + H2O + O2 → Cyclohexanone + Hydrogen peroxide + Ammonium | cytosol | - | BE96_RS17130 or WP_001094499.1 | -
HCHACHL: (1-Hydroxycyclohexan-1-yl)acetyl-CoA cyclohexanone-lyase | (1-Hydroxycyclohexan-1-yl)acetyl-CoA ⇌ Acetyl-CoA + Cyclohexanone + H+ | cytosol | - | WP_001013499.1 or BE96_RS02005 | -
CLPOR: cis-3-Chloro-2-propene-1-ol:NAD+ oxidoreductase | cis-3-Chloro-2-propene-1-ol + NAD+ ⇌ cis-3-Chloroallyl aldehyde + H+ + NADH | cytosol | - | WP_000737339.1 or BE96_RS09840 or BE96_RS22160 or BE96_RS08435 or BE96_RS01880 or WP_001345756.1 or BE96_RS26550 | -
CSPRNAH: Cephalosporin-C acetylhdrolase | Cephalosporin C + H2O ⇌ Acetate + Deacetylcephalosporin C + H+ | cytosol | - | WP_001296987.1 | -
DCAMT: Malonyl-CoA:3,4-dichloroaniline N-malonyltransferase | 3,4-Dichloroaniline + Malonyl-CoA ⇌ N-(3,4-Dichlorophenyl)-malonamate + CoA | cytosol | - | WP_000187896.1 or BE96_RS09765 | -
DCMTHCL: Dichloromethane chloride-lyase (chloride-hydrolysing) | Dichloromethane + H2O ⇌ 2 Hydrochloric Acid + formaldehyde | cytosol | - | BE96_RS00800 or WP_000281681.1 or BE96_RS19995 | -
FALDOR: formaldehyde:NAD+ oxidoreductase (mycothiol-formylating) | formaldehyde + Mycothiol + NAD+ ⇌ H+ + NADH + S-Formylmycothiol | cytosol | - | WP_000799956.1 or BE96_RS24040 or WP_001289165.1 | -
DHFUAH: 5,6-dihydro-5-fluorouracil amidohydrolase | 5,6-Dihydro-5-fluorouracil + H2O ⇌ alpha-Fluoro-beta-ureidopropionic acid + H+ | cytosol | - | BE96_RS25960 | -
DOFCAH: 5-deoxy-5-fluorocytidine aminohydrolase | 5-Deoxy-5-fluorocytidine + H2O + H+ ⇌ 5-Deoxy-5-fluorouridine + Ammonium | cytosol | - | BE96_RS02885 | -
FASPIH: N-Formimino-L-aspartate iminohydrolase | H2O + N-Formimino-L-aspartate ⇌ N-Formyl-L-aspartate + Ammonium | cytosol | - | BE96_RS28375 or BE96_RS02820 | -
FDOUPT: ATP:5-fluorodeoxyuridine 5-phosphotransferase | 5-Fluorodeoxyuridine + ATP ⇌ 5-Fluorodeoxyuridine monophosphate + ADP | cytosol | - | WP_001173673.1 | -
FUDNPT: ATP:5-fluorouridine 5-phosphotransferase | 5-Fluorouridine + ATP ⇌ 5-Fluorouridine monophosphate + ADP | cytosol | - | WP_000808376.1 or BE96_RS18340 | -
FUMNPRT: 5-fluorouridine monophosphate:diphosphate phospho-alpha-D-ribosyl-transferase | 5-Fluorouracil + H+ + 5-Phospho-alpha-D-ribose 1-diphosphate ⇌ 5-Fluorouridine monophosphate + Diphosphate | cytosol | - | WP_000334220.1 or BE96_RS15555 | -
GEMPPT: ATP:guanidinoethyyl-methyl-phosphate phosphotransferase | ATP + Guanidinoethyl methyl phosphate ⇌ ADP + H+ + N-Phosphoguanidinoethyl methyl phosphate | cytosol | - | BE96_RS16725 | -
HBZLFCL: 4-Hydroxybenzoylformate carboxy-lyase | 4-Hydroxybenzoylformate + H+ ⇌ 4-Hydroxybenzaldehyde (iJN746) + CO2 | cytosol | - | BE96_RS11770 | -
HMR_7038: Trichloroethanol:NAD+ Oxidoreductase | Chloral Hydrate + H+ + NADH → Trichloroethanol + H2O + NAD+ | cytosol | 1.1.1.1 | BE96_RS08435 or BE96_RS01880 or BE96_RS26550 or WP_001345756.1 or BE96_RS22160 or BE96_RS09840 or WP_000737339.1 | -
HMSALDOR: 4-Hydroxymethylsalicylaldehyde: NAD+ Oxidoreductase | 2-Hydroxy-4-hydroxymethyl-benzaldehyde + H2O + NAD+ ⇌ 4-Hydroxymethylsalicylate + 2 H+ + NADH | cytosol | - | BE96_RS24040 or WP_001289165.1 or WP_000799956.1 | -
HNALDOR: 1-Hydroxy-2-naphthaldehyde: NAD+ Oxidoreductase | 1-Hydroxy-2-naphthaldehyde + H2O + NAD+ ⇌ 1-Hydroxy-2-naphthoate + 2 H+ + NADH | cytosol | - | WP_001289165.1 or BE96_RS24040 or WP_000799956.1 | -
HOCHCCOAH: 2-hydroxy-6-oxocyclohexane-1-carbonyl-CoA hydrolase (decyclizing) | 6-Oxo-2-hydroxycyclohexane-1-carboxyl-CoA + H2O ⇌ 3-Hydroxypimelyl-CoA + H+ | cytosol | - | BE96_RS14405 or WP_000425431.1 or BE96_RS02020 | -
HPTHOOR: 4-hydroxy-5-phenyltetrahydro-1,3-oxazin-2-one:NAD+ oxidoreductase | 4-Hydroxy-5-phenyltetrahydro-1,3-oxazin-2-one + NAD+ ⇌ 5-Phenyl-1,3-oxazinane-2,4-dione + H+ + NADH | cytosol | - | BE96_RS01880 or BE96_RS08435 or WP_001345756.1 or BE96_RS26550 or BE96_RS22160 or BE96_RS09840 or WP_000737339.1 | -
IPBET: 3-Isopropylbut-3-enoyl-CoA thioesterase | 3-Isopropylbut-3-enoyl-CoA + H2O ⇌ 3-Isopropylbut-3-enoic acid + CoA + 2 H+ | cytosol | - | BE96_RS02020 or WP_000425431.1 or BE96_RS14405 | -
KCHCCOAH: 2-Ketocyclohexane-1-carboxyl-CoA Hydrolase | 2-Oxocyclohexane-1-carbonyl-CoA + H2O ⇌ 2 H+ + Pimeloyl-CoA | cytosol | - | BE96_RS14405 or WP_000425431.1 or BE96_RS02020 | -
MDOCPPT: ATP:5-methyldeoxycytidine-5-phosphate phosphotransferase | ATP + Deoxy-5-methylcytidylate ⇌ 5-Methyldeoxycytidine diphosphate + ADP | cytosol | - | WP_000224573.1 | -
MSALDOR: 3-Methylsalicylaldehyde: NAD+ Oxidoreductase | H2O + 2-Hydroxy-3-methylbenzaldehyde + NAD+ ⇌ 3-Methylsalicylate + 2 H+ + NADH | cytosol | - | WP_001289165.1 or BE96_RS24040 or WP_000799956.1 | -
MTPOR: 6-mercaptopurin:oxygen oxidoreductase | Thiopurine + 2 H2O + 2 O2 → 6-Thiourate + 2 Hydrogen peroxide | cytosol | - | WP_001423111.1 | -
NPTHALDOR: 1-Naphthaldehyde: NAD+ Oxidoreductase | 1-Naphthaldehyde + H2O + NAD+ ⇌ alpha-Naphthoic acid + 2 H+ + NADH | cytosol | - | WP_001289165.1 or BE96_RS24040 or WP_000799956.1 | -
NPTHLTOR: 2-Naphthaldehyde: NAD+ Oxidoreductase | 2-Naphthaldehyde + H2O + NAD+ ⇌ beta-Naphthoic acid + 2 H+ + NADH | cytosol | - | WP_001289165.1 or BE96_RS24040 or WP_000799956.1 | -
PCNH: Penicillin hydrolase | H2O + Penicillin ⇌ H+ + Penicilloic acid | cytosol | - | BE96_RS25960 | -
PNCLNH: Penicillin G Hydrolase | H2O + Penicillin G → Benzylpenicilloic acid + H+ | cytosol | - | BE96_RS25960 | -
PPDMCOR: 2-phenyl-1,3-propanediol monocarbamate:NAD+ oxidoreductase | 2-Phenyl-1,3-propanediol monocarbamate + NAD+ ⇌ 3-Carbamoyl-2-phenylpropionaldehyde + H+ + NADH | cytosol | - | BE96_RS22160 or BE96_RS09840 or WP_000737339.1 or BE96_RS08435 or BE96_RS01880 or WP_001345756.1 or BE96_RS26550 | -
TCLPOR: trans-3-Chloro-2-propene-1-ol:NAD+ oxidoreductase | NAD+ + trans-3-Chloro-2-propene-1-ol ⇌ H+ + NADH + trans-3-Chloroallyl aldehyde | cytosol | - | BE96_RS22160 or BE96_RS09840 or WP_000737339.1 or BE96_RS01880 or BE96_RS08435 or WP_001345756.1 or BE96_RS26550 | -
TIMNPOR: 6-thioinosine 5-monophosphate:NAD+ oxidoreductase | 6-Thioinosine 5-monophosphate + H2O + NAD+ ⇌ 6-Thioxanthine 5-monophosphate + H+ + NADH | cytosol | - | WP_001299507.1 | -
VMCNPT: ATP:viomycin O-phosphotransferase | ATP + Viomycin ⇌ ADP + H+ + O-Phosphoviomycin | cytosol | - | BE96_RS25050 or WP_000002907.1 | -

Genes: BE96_RS16095, WP_001283499.1, BE96_RS09840, BE96_RS22160, WP_000737339.1, BE96_RS08435, BE96_RS01880, WP_001345756.1, BE96_RS26550, WP_000799956.1, BE96_RS24040, WP_001289165.1, BE96_RS17130, WP_001094499.1, WP_001296987.1, WP_000187896.1, BE96_RS09765, BE96_RS00800, WP_000281681.1, BE96_RS19995, BE96_RS25960, BE96_RS02885, BE96_RS28375, BE96_RS02820, WP_001173673.1, WP_000808376.1, BE96_RS18340, WP_000334220.1, BE96_RS15555, BE96_RS16725, BE96_RS11770, WP_001013499.1, BE96_RS02005, BE96_RS14405, WP_000425431.1, BE96_RS02020, WP_000224573.1, WP_001423111.1, WP_001299507.1, BE96_RS25050, WP_000002907.1